Erwinia_amylovora_CFBP1430_SEED_model (roschlec/phdproject): Terpenoid backbone biosynthesis
Organism: Erwinia amylovora CFBP1430
14 reactions and 20 genes.
The model file names no subsystems; reactions are grouped by the subsystem or pathway that their identifiers have in BiGG, VMH, KEGG or MetaCyc, so a group may be only a fragment of its pathway.

- NADPH + H+ + 1-Hydroxy-2-methyl-2-butenyl 4-diphosphate → H2O + NADP + DMAPP in the cytosol_0. dimethyallyl diphosphate:NADP+ oxidoreductase (EC 1.17.1.2), encoded by fig|665029.12.peg.2919 or fig|665029.12.peg.6673.
- Isopentenyldiphosphate ⇌ DMAPP in the cytosol_0. Isopentenyl-diphosphate delta3-delta2-isomerase (EC 5.3.3.2), encoded by fig|665029.12.peg.1228 or fig|665029.12.peg.4982.
- Isopentenyldiphosphate + DMAPP → PPi + H+ + Geranyldiphosphate in the cytosol_0. Dimethylallyl-diphosphate:isopentenyl-diphosphate (EC 2.5.1.1), encoded by fig|665029.12.peg.959 and (fig|665029.12.peg.4713 or fig|665029.12.peg.333 or fig|665029.12.peg.959 or fig|665029.12.peg.4087) and fig|665029.12.peg.959 and fig|665029.12.peg.959.
- Isopentenyldiphosphate + Geranyldiphosphate → PPi + H+ + Farnesyldiphosphate in the cytosol_0. Geranyl-diphosphate:isopentenyl-diphosphate geranyltrans-transferase (EC 2.5.1.10), encoded by (fig|665029.12.peg.959 and fig|665029.12.peg.959 and fig|665029.12.peg.959 and (fig|665029.12.peg.959 or fig|665029.12.peg.333 or fig|665029.12.peg.4713 or fig|665029.12.peg.4087)) or fig|665029.12.peg.959.
- Isopentenyldiphosphate + Farnesyldiphosphate → PPi + H+ + Geranylgeranyl diphosphate in the cytosol_0. trans trans Farnesyl diphosphate isopentenyl diphosphate farnesyltranstransferase (EC 2.5.1.29), encoded by (fig|665029.12.peg.333 or fig|665029.12.peg.959 or fig|665029.12.peg.4713 or fig|665029.12.peg.4087) or fig|665029.12.peg.959.
- 8 Isopentenyldiphosphate + Farnesyldiphosphate ⇌ 8 PPi + 8 H+ + Bactoprenyl diphosphate in the cytosol_0. Undecaprenyl diphosphate synthase (EC 2.5.1.31), encoded by fig|665029.12.peg.2743 or fig|665029.12.peg.6497.
- NADP + 2-C-methyl-D-erythritol4-phosphate ⇌ NADPH + H+ + 1-deoxy-D-xylulose5-phosphate in the cytosol_0. 1-Deoxy-D-xylulose-5-phosphate isomeroreductase (EC 1.1.1.267), encoded by fig|665029.12.peg.2744 or fig|665029.12.peg.6498.
- NADH + H+ + 1-Hydroxy-2-methyl-2-butenyl 4-diphosphate → H2O + NAD + DMAPP in the cytosol_0. 1-hydroxy-2-methyl-2-(E)-butenyl 4-diphosphate reductase (dmpp) (EC 1.17.1.2), encoded by fig|665029.12.peg.2919 or fig|665029.12.peg.6673.
- ATP + Mevalonic acid ⇌ ADP + H+ + 5-phosphomevalonate in the cytosol_0. ATP:(R)-mevalonate 5-phosphotransferase (EC 2.7.1.36), encoded by fig|665029.12.peg.1600 or fig|665029.12.peg.5354.
- NADH + H+ + 1-Hydroxy-2-methyl-2-butenyl 4-diphosphate → H2O + NAD + Isopentenyldiphosphate in the cytosol_0. isopentenyl diphosphate NAD oxidoreductase (EC 1.17.1.2), encoded by fig|665029.12.peg.2919 or fig|665029.12.peg.6673.
- CTP + 2-C-methyl-D-erythritol4-phosphate ⇌ PPi + 4--cytidine5-diphospho-2-C-methyl-D-erythritol in the cytosol_0. CTP: 2-C-Methyl-D-erythritol 4-phosphate cytidylyltransferase (EC 2.7.7.60), encoded by fig|665029.12.peg.4509 or fig|665029.12.peg.755.
- ATP + 4--cytidine5-diphospho-2-C-methyl-D-erythritol ⇌ ADP + H+ + 2-phospho-4--cytidine5-diphospho-2-C-methyl-D-erythritol in the cytosol_0. ATP 4 Cytidine 5 diphospho 2 C methyl D erythritol 2 phosphotransferase (EC 2.7.1.148), encoded by fig|665029.12.peg.5339 or fig|665029.12.peg.1585.
- 2-phospho-4--cytidine5-diphospho-2-C-methyl-D-erythritol ⇌ CMP + 2-C-methyl-D-erythritol2-4-cyclodiphosphate in the cytosol_0. 2 Phospho 4 cytidine 5 diphospho 2 C methyl D erythritol CMP lyase cyclizing (EC 4.6.1.12), encoded by fig|665029.12.peg.4510 or fig|665029.12.peg.756.
- NADPH + H+ + 1-Hydroxy-2-methyl-2-butenyl 4-diphosphate → H2O + NADP + Isopentenyldiphosphate in the cytosol_0. isopentenyl-diphosphate:NAD(P)+ oxidoreductase (EC 1.17.1.2), encoded by fig|665029.12.peg.2919 or fig|665029.12.peg.6673.

Genes: fig|665029.12.peg.2919, fig|665029.12.peg.6673, fig|665029.12.peg.333, fig|665029.12.peg.959, fig|665029.12.peg.4713, fig|665029.12.peg.4087, fig|665029.12.peg.2744, fig|665029.12.peg.6498, fig|665029.12.peg.1228, fig|665029.12.peg.4982, fig|665029.12.peg.4510, fig|665029.12.peg.756, fig|665029.12.peg.5339, fig|665029.12.peg.1585, fig|665029.12.peg.1600, fig|665029.12.peg.5354, fig|665029.12.peg.4509, fig|665029.12.peg.755, fig|665029.12.peg.2743, fig|665029.12.peg.6497